D-Glutamine and D-glutamate metabolism in Pasteurella multocida (strain Pm70)
Subsystem of Path2Models BMID000000141676, a genome-scale metabolic model of Pasteurella multocida (strain Pm70). It holds 6 reactions and 6 genes.
The model assigns no subsystems; reactions are grouped by the KEGG pathway of their KEGG reaction, so a group may be only a fragment of its pathway. Arrows are two-way because the pipeline did not curate directions.

- H(+) + ADP + phosphate + UDP-N-acetylmuramoyl-L-alanyl-D-glutamate(4-) ⇌ UDP-N-acetylmuramoyl-L-alaninate(3-) + ATP + D-glutamate in the intracellular. UDP-N-acetylmuramoyl-L-alanine:D-glutamate ligase(ADP-forming) (EC 6.3.2.9), encoded by PM0140. KEGG R02783.
- L-glutamate ⇌ D-glutamate in the intracellular. glutamate racemase (EC 5.1.1.3), encoded by PM0917. KEGG R00260.
- H(+) + UDP-N-acetylmuramoyl-L-alaninate(3-) + ADP + phosphate ⇌ ATP + L-alanine zwitterion + UDP-N-acetyl-alpha-D-muramate in the intracellular. UDP-N-acetylmuramate:L-alanine ligase (ADP-forming) (EC 6.3.2.8), encoded by PM0143. KEGG R03193.
- H2O + L-glutamine zwitterion ⇌ NH4(+) + L-glutamate in the intracellular. L-Glutamine amidohydrolase (EC 1.4.1.13, 1.4.7.1, 3.5.1.2, 3.5.1.38, 4.3.3.6, 6.3.5.4, 6.3.5.5), encoded by PM1175. KEGG R00256.
- H2O + NADP(+) + L-glutamate ⇌ H(+) + NH4(+) + 2-oxoglutarate + NADPH in the intracellular. L-Glutamate:NADP+ oxidoreductase (deaminating) (EC 1.4.1.13, 1.4.1.2, 1.4.1.3, 1.4.1.4), encoded by PM0043 or PM0621. KEGG R00248.
- H2O + NAD(+) + L-glutamate ⇌ H(+) + NADH(2-) + NH4(+) + 2-oxoglutarate in the intracellular. L-glutamate:NAD+ oxidoreductase (deaminating) (EC 1.4.1.2, 1.4.1.3, 1.4.1.4), encoded by PM0043 or PM0621. KEGG R00243.